# Citrate cycle (TCA cycle) - Pseudomonas aeruginosa B136-33
KEGG pathway psg00020
Organism: Pseudomonas aeruginosa B136-33 (Prokaryotes > Bacteria > other Gammaproteobacteria > Pseudomonas)
Projected from a reference pathway through KEGG orthologs, so not all of it need apply to this organism.
Class: Metabolism > Carbohydrate metabolism

Citrate cycle (TCA cycle, Krebs cycle) (module M00009, complete in this genome)
Step 1: Acetyl-CoA + Oxaloacetate <=> Citrate. Citrate + CoA <=> Acetyl-CoA + H2O + Oxaloacetate (R00351, EC 2.3.3.1, 2.3.3.5). Catalysed by citrate synthase: gltA (G655_17310); 2-methylcitrate synthase: G655_21380.
Step 2: Citrate <=> Isocitrate. Citrate <=> cis-Aconitate + H2O (R01325, EC 4.2.1.3). Catalysed by aconitate hydratase 2 / 2-methylisocitrate dehydratase: G655_16230; aconitate hydratase A / 2-methylisocitrate dehydratase: acnA (G655_17405). Then: Isocitrate <=> cis-Aconitate + H2O (R01900, EC 4.2.1.3). Catalysed by aconitate hydratase 2 / 2-methylisocitrate dehydratase: G655_16230; aconitate hydratase A / 2-methylisocitrate dehydratase: acnA. Alternatively: Citrate <=> Isocitrate (R01324, EC 4.2.1.3). Catalysed by aconitate hydratase 2 / 2-methylisocitrate dehydratase: G655_16230; aconitate hydratase A / 2-methylisocitrate dehydratase: acnA.
Step 3: Isocitrate => 2-Oxoglutarate. Isocitrate + NADP+ <=> Oxalosuccinate + NADPH + H+ (R01899, EC 1.1.1.42). Catalysed by isocitrate dehydrogenase: G655_11880, G655_11885. Then: Oxalosuccinate <=> 2-Oxoglutarate + CO2 (R00268, EC 1.1.1.42). Catalysed by isocitrate dehydrogenase: G655_11880, G655_11885. Alternatively: Isocitrate + NADP+ <=> 2-Oxoglutarate + CO2 + NADPH + H+ (R00267, EC 1.1.1.42). Catalysed by isocitrate dehydrogenase: G655_11880, G655_11885.
Step 4: 2-Oxoglutarate + Enzyme N6-(lipoyl)lysine => [Dihydrolipoyllysine-residue succinyltransferase] S-succinyldihydrolipoyllysine. 2-Oxoglutarate + Thiamin diphosphate <=> 3-Carboxy-1-hydroxypropyl-ThPP + CO2 (R00621, EC 1.2.4.2). Catalysed by 2-oxoglutarate dehydrogenase E1 component: sucA (G655_17285). Then: 3-Carboxy-1-hydroxypropyl-ThPP + Enzyme N6-(lipoyl)lysine <=> [Dihydrolipoyllysine-residue succinyltransferase] S-succinyldihydrolipoyllysine + Thiamin diphosphate (R03316, EC 1.2.4.2). Catalysed by 2-oxoglutarate dehydrogenase E1 component: sucA. Alternatively: 2-Oxoglutarate + Enzyme N6-(lipoyl)lysine <=> [Dihydrolipoyllysine-residue succinyltransferase] S-succinyldihydrolipoyllysine + CO2 (R01700, EC 1.2.4.2). Catalysed by 2-oxoglutarate dehydrogenase E1 component: sucA.
Step 5: [Dihydrolipoyllysine-residue succinyltransferase] S-succinyldihydrolipoyllysine <=> Succinyl-CoA + Enzyme N6-(dihydrolipoyl)lysine. Succinyl-CoA + Enzyme N6-(dihydrolipoyl)lysine <=> CoA + [Dihydrolipoyllysine-residue succinyltransferase] S-succinyldihydrolipoyllysine (R02570, EC 2.3.1.61). Catalysed by 2-oxoglutarate dehydrogenase E2 component (dihydrolipoamide succinyltransferase): G655_17280.
Step 6: Enzyme N6-(dihydrolipoyl)lysine <=> Enzyme N6-(lipoyl)lysine. Enzyme N6-(dihydrolipoyl)lysine + NAD+ <=> Enzyme N6-(lipoyl)lysine + NADH + H+ (R07618, EC 1.8.1.4). Catalysed by dihydrolipoyl dehydrogenase: G655_13795, G655_17275, G655_25475.
Step 7: Succinyl-CoA <=> Succinate. ATP + Succinate + CoA <=> ADP + Orthophosphate + Succinyl-CoA (R00405, EC 6.2.1.5). Catalysed by succinyl-CoA synthetase alpha subunit: G655_17265; succinyl-CoA synthetase beta subunit: sucC (G655_17270). Alternatively: Succinyl-CoA + Acetate <=> Acetyl-CoA + Succinate (R10343, EC 2.8.3.18). Catalysed by succinyl-CoA:acetate CoA-transferase: G655_28640.
Step 8: Succinate <=> Fumarate. Quinone + Succinate <=> Hydroquinone + Fumarate (R02164, EC 1.3.5.1). Catalysed by succinate dehydrogenase flavoprotein subunit: sdhA (G655_17295); succinate dehydrogenase iron-sulfur subunit: sdhB (G655_17290); succinate dehydrogenase cytochrome b subunit: G655_17305; succinate dehydrogenase membrane anchor subunit: G655_17300.
Step 9: Fumarate <=> (S)-Malate. (S)-Malate <=> Fumarate + H2O (R01082, EC 4.2.1.2). Catalysed by fumarate hydratase, class I: G655_22285; fumarate hydratase, class II: G655_21085, fumC (G655_22985).
Step 10: (S)-Malate => Oxaloacetate. (S)-Malate + Quinone <=> Oxaloacetate + Hydroquinone (R00361, EC 1.1.5.4). Catalysed by malate dehydrogenase (quinone): G655_07455, G655_24480.

Pyruvate oxidation, pyruvate => acetyl-CoA (module M00307, complete in this genome)
Step 1: Pyruvate + Thiamin diphosphate => 2-(alpha-Hydroxyethyl)thiamine diphosphate. Pyruvate + Thiamin diphosphate <=> 2-(alpha-Hydroxyethyl)thiamine diphosphate + CO2 (R00014, EC 1.2.4.1). Catalysed by pyruvate dehydrogenase E1 component: aceE (G655_26425).
Step 2: 2-(alpha-Hydroxyethyl)thiamine diphosphate + Enzyme N6-(lipoyl)lysine <=> [Dihydrolipoyllysine-residue acetyltransferase] S-acetyldihydrolipoyllysine + Thiamin diphosphate (R03270, EC 1.2.4.1). Catalysed by pyruvate dehydrogenase E1 component: aceE.
Step 3: [Dihydrolipoyllysine-residue acetyltransferase] S-acetyldihydrolipoyllysine <=> Acetyl-CoA + Enzyme N6-(dihydrolipoyl)lysine. Acetyl-CoA + Enzyme N6-(dihydrolipoyl)lysine <=> CoA + [Dihydrolipoyllysine-residue acetyltransferase] S-acetyldihydrolipoyllysine (R02569, EC 2.3.1.12). Catalysed by pyruvate dehydrogenase E2 component (dihydrolipoyllysine-residue acetyltransferase): G655_03940, G655_26430.
  Alternative to steps 1-3: Pyruvate => Acetyl-CoA. Pyruvate + CoA + NAD+ <=> Acetyl-CoA + CO2 + NADH + H+ (R00209, EC 1.2.1.104). Catalysed by pyruvate dehydrogenase E1 component: aceE; dihydrolipoyl dehydrogenase: G655_13795, G655_17275, G655_25475; pyruvate dehydrogenase E2 component (dihydrolipoyllysine-residue acetyltransferase): G655_03940, G655_26430.
Step 4: Enzyme N6-(dihydrolipoyl)lysine <=> Enzyme N6-(lipoyl)lysine. Reaction R07618 (G655_13795, G655_17275, G655_25475), as in step 6 of module M00009.

Further reactions
  Oxaloacetate => Phosphoenolpyruvate. ATP + Oxaloacetate <=> ADP + Phosphoenolpyruvate + CO2 (R00341, EC 4.1.1.49). Catalysed by phosphoenolpyruvate carboxykinase (ATP): G655_27335.
  Pyruvate => Oxaloacetate. ATP + Pyruvate + HCO3- <=> ADP + Orthophosphate + Oxaloacetate (R00344, EC 6.4.1.1). Catalysed by pyruvate carboxylase subunit A: G655_28585; pyruvate carboxylase subunit B: G655_28580.

Modules complete in this genome
  Citrate cycle, first carbon oxidation, oxaloacetate => 2-oxoglutarate (M00010)
  Citrate cycle, second carbon oxidation, 2-oxoglutarate => oxaloacetate (M00011)
  Gluconeogenesis, oxaloacetate => fructose-6P (M00003)
  Citrate cycle (TCA cycle, Krebs cycle) (M00009)
  Pyruvate oxidation, pyruvate => acetyl-CoA (M00307)
  Methylcitrate cycle (M00982)
